# Polycyclic aromatic hydrocarbon degradation - Hydrogenophaga sp. ANAO-22
KEGG pathway hyda00624
Organism: Hydrogenophaga sp. ANAO-22 (Prokaryotes > Bacteria > Betaproteobacteria > Hydrogenophaga)
Genes are placed on KEGG's reference pathway by orthology. The organism may not use every step.
Class: Metabolism > Xenobiotics biodegradation and metabolism

## Phthalate degradation, phthalate => protocatechuate (module M00623, complete in this genome)
1) Phthalate => cis-4,5-Dihydroxycyclohexa-1(6),2-diene-1,2-dicarboxylate. Phthalate + Oxygen + NADH + H+ <=> cis-4,5-Dihydroxycyclohexa-1(6),2-diene-1,2-dicarboxylate + NAD+ (R03630, EC 1.14.12.7). Catalysed by phthalate 4,5-dioxygenase: ABSY19_17145, ABSY19_21525; phthalate 4,5-dioxygenase reductase component: ABSY19_16385.
2) cis-4,5-Dihydroxycyclohexa-1(6),2-diene-1,2-dicarboxylate => 4,5-Dihydroxyphthalate. cis-4,5-Dihydroxycyclohexa-1(6),2-diene-1,2-dicarboxylate + NAD+ <=> 4,5-Dihydroxyphthalate + NADH + H+ (R05275, EC 1.3.1.64). Catalysed by phthalate 4,5-cis-dihydrodiol dehydrogenase: ABSY19_16380.
3) 4,5-Dihydroxyphthalate => 3,4-Dihydroxybenzoate. 4,5-Dihydroxyphthalate <=> 3,4-Dihydroxybenzoate + CO2 (R01635, EC 4.1.1.55). Catalysed by 4,5-dihydroxyphthalate decarboxylase: ABSY19_16390.

## Further reactions
- (3S,4R)-3,4-Dihydroxycyclohexa-1,5-diene-1,4-dicarboxylate => 3,4-Dihydroxybenzoate. (3S,4R)-3,4-Dihydroxycyclohexa-1,5-diene-1,4-dicarboxylate + NAD+ <=> 3,4-Dihydroxybenzoate + CO2 + NADH + H+ (R01633, EC 1.3.1.53). Catalysed by 1,2-dihydroxy-3,5-cyclohexadiene-1,4-dicarboxylate dehydrogenase: ABSY19_21585.
- 3,4-Dihydroxybenzoate => 3-Carboxy-cis,cis-muconate. 3,4-Dihydroxybenzoate + Oxygen <=> 3-Carboxy-cis,cis-muconate (R01631, EC 1.13.11.3). Catalysed by protocatechuate 3,4-dioxygenase, beta subunit: ABSY19_16435.
- 3,4-Dihydroxybenzoate => 4-Carboxy-2-hydroxymuconate semialdehyde. 3,4-Dihydroxybenzoate + Oxygen <=> 4-Carboxy-2-hydroxymuconate semialdehyde (R01632, EC 1.13.11.8). Catalysed by protocatechuate 4,5-dioxygenase, alpha chain: ligA (ABSY19_13260), ligA (ABSY19_24595); protocatechuate 4,5-dioxygenase, beta chain: ABSY19_03000, ABSY19_13265, ABSY19_24600.
- 4-Hydroxyphthalate => 3-Hydroxybenzoate. 4-Hydroxyphthalate <=> 3-Hydroxybenzoate + CO2 (R05375, EC 4.1.1.55). Catalysed by 4,5-dihydroxyphthalate decarboxylase: ABSY19_16390.

## Other genes on the map
- ABSY19_21630: Rieske 2Fe-2S domain-containing protein [K16319; EC 1.14.12.1]

## Modules complete in this genome
- Phthalate degradation, phthalate => protocatechuate (M00623)
